Reactions with no subsystem in an organism or community that the file does not name
Subsystem of ZS_bin_24_pep (JianfengLiu1/Biohydrogen_GEMs_iMeta), a genome-scale metabolic model of an organism or community that the file does not name. It holds 105 reactions.

1. Acyl-CoA dehydrogenase (dodecanoyl-CoA) (ACOAD5)
   Dodecanoyl-CoA (n-C12:0CoA) + NAD+ → Trans-Dodec-2-enoyl-CoA + H+ + NADH  (cytosol)
   Rhea 45408, 45409; MetaNetX MNXR95313

2. Metb1 (rev) (METB2)
   O Acetyl L homoserine + L-Cysteine ⇌ Acetate + L-Cystathionine + H+  (cytosol)

3. 3'-AMP exchange (EX_3amp_e)
   3 AMP ⇌  (extracellular space)

4. 3'-cmp exchange (EX_3cmp_e)
   3 CMP ⇌  (extracellular space)

5. 3'-GMP exchange (EX_3gmp_e)
   Guanosine 3 phosphate ⇌  (extracellular space)

6. Exchange of 4-ammoniobutanal (EX_4abutn_e)
   4-Aminobutanal ⇌  (extracellular space)

7. L-alanine-D-glutamate-meso-2,6-diaminoheptanedioate-D-alanine exchange (EX_LalaDgluMdapDala_e)
   L-alanine-D-glutamate-meso-2,6-diaminoheptanedioate-D-alanine ⇌  (extracellular space)

8. Acetaldehyde exchange (EX_acald_e)
   Acetaldehyde ⇌  (extracellular space)

9. Exchange of N-Acetyl-L-Glutamate (EX_acglu_e)
   N-Acetyl-L-glutamate ⇌  (extracellular space)

10. N-Acetyl-D-mannosamine exchange (EX_acmana_e)
   N-Acetyl-D-mannosamine ⇌  (extracellular space)

11. EX actn R LPAREN e RPAREN (EX_actn__R_e)
   R Acetoin ⇌  (extracellular space)

12. Agmatine exchange (EX_agm_e)
   Agmatine ⇌  (extracellular space)

13. Ala L asp L exchange (EX_ala_L_asp__L_e)
   Ala L asp L ⇌  (extracellular space)

14. Ala L glu L exchange (EX_ala_L_glu__L_e)
   Ala L glu L ⇌  (extracellular space)

15. L-Alanine exchange (EX_ala__L_e)
   L-Alanine ⇌  (extracellular space)

16. N-Acetyl-D-glucosamine(anhydrous)N-Acetylmuramic acid exchange (EX_anhgm_e)
   N-Acetyl-D-glucosamine(anhydrous)N-Acetylmuramic acid ⇌  (extracellular space)

17. L-Arginine exchange (EX_arg__L_e)
   L-Arginine ⇌  (extracellular space)

18. L-Asparagine exchange (EX_asn__L_e)
   L-Asparagine ⇌  (extracellular space)

19. Benzoate exchange (EX_bz_e)
   Benzoate ⇌  (extracellular space)

20. Calcium exchange (EX_ca2_e), EC 3.6.3.8
   Calcium ⇌  (extracellular space)

21. Cellobiose exchange (EX_cellb_e)
   Cellobiose ⇌  (extracellular space)

22. Cys-Gly exchange (EX_cgly_e)
   Cys Gly ⇌  (extracellular space)

23. EX ch4s LPAREN e RPAREN (EX_ch4s_e)
   Methanethiol ⇌  (extracellular space)

24. Choline exchange (EX_chol_e)
   Choline ⇌  (extracellular space)

25. Citrate exchange (EX_cit_e)
   Citrate ⇌  (extracellular space)

26. L-Citrulline exchange (EX_citr__L_e)
   L-Citrulline ⇌  (extracellular space)

27. Chloride exchange (EX_cl_e)
   Chloride ⇌  (extracellular space)

28. Carboxymycobactin T  R8 carbon  final carbon is carboxyl group  exchange (EX_cmcbtt_e)
   Carboxymycobactin T (R=8 carbon, final carbon is carboxyl group) ⇌  (extracellular space)

29. CO2 exchange (EX_co2_e)
   CO2 ⇌  (extracellular space)

30. EX coa LPAREN e RPAREN (EX_coa_e)
   CoA ⇌  (extracellular space)

31. Co2+ exchange (EX_cobalt2_e)
   Co2+ ⇌  (extracellular space)

32. Cu2+ exchange (EX_cu2_e)
   Copper ⇌  (extracellular space)

33. Deoxy D Ribose exchange (EX_drib_e)
   Deoxyribose ⇌  (extracellular space)

34. Exchange of Flavin adenine dinucleotide oxidized (EX_fad_e)
   FAD ⇌  (extracellular space)

35. Iron III  chelated carboxymycobactin T  R8 carbon  final carbon is carboxyl group  exchange (EX_fcmcbtt_e)
   Iron(III) chelated carboxymycobactin T (R=8 carbon, final carbon is carboxyl group) ⇌  (extracellular space)

36. Fe2+ exchange (EX_fe2_e)
   Fe2+ ⇌  (extracellular space)

37. Fe3+ exchange (EX_fe3_e)
   Iron (Fe3+) ⇌  (extracellular space)

38. Fe(III)dicitrate exchange (EX_fe3dcit_e)
   Fe(III)dicitrate ⇌  (extracellular space)

39. Ferrypyoverdine  P putida KT2440 specific  exchange (EX_fe3pyovd_kt_e)
   Ferrypyoverdine P putida KT2440 specific ⇌  (extracellular space)

40. EX fol LPAREN e RPAREN (EX_fol_e)
   Folate ⇌  (extracellular space)

41. EX_fuc_e
   L-fuculose ⇌  (extracellular space)

42. Fumarate exchange (EX_fum_e)
   Fumarate ⇌  (extracellular space)

43. D-Glucose 1-phosphate exchange (EX_g1p_e)
   D-Glucose 1-phosphate ⇌  (extracellular space)

44. D-Galactose exchange (EX_gal_e)
   D-Galactose ⇌  (extracellular space)

45. D-Glucosamine exchange (EX_gam_e)
   D-Glucosamine ⇌  (extracellular space)

46. Gly asn L exchange (EX_gly_asn__L_e)
   Gly asn L ⇌  (extracellular space)

47. Gly asp L exchange (EX_gly_asp__L_e)
   Gly asp L ⇌  (extracellular space)

48. Glycine exchange (EX_gly_e)
   Glycine ⇌  (extracellular space)

49. Gly glu L exchange (EX_gly_glu__L_e)
   Gly glu L ⇌  (extracellular space)

50. Gly pro L exchange (EX_gly_pro__L_e)
   Gly pro L C7H12N2O3 ⇌  (extracellular space)

51. Glycerol 3-phosphate exchange (EX_glyc3p_e)
   Glycerol 3-phosphate ⇌  (extracellular space)

52. Glycerol exchange (EX_glyc_e)
   Glycerol ⇌  (extracellular space)

53. Glycolate exchange (EX_glyclt_e)
   Glycolate ⇌  (extracellular space)

54. EX_glyglygln_e
   Glycine-glycine-glutamine tripeptide ⇌  (extracellular space)

55. H2O exchange (EX_h2o_e)
   H2O ⇌  (extracellular space)

56. Hydrogen sulfide exchange (EX_h2s_e)
   Hydrogen sulfide ⇌  (extracellular space)

57. H+ exchange (EX_h_e)
   H+ ⇌  (extracellular space)

58. EX_ham_e
   Hydroxylamine ⇌  (extracellular space)

59. Hexadecanoate (n-C16:0) exchange (EX_hdca_e)
   Hexadecanoate (n-C16:0) ⇌  (extracellular space)

60. Hexadecenoate (n-C16:1) exchange (EX_hdcea_e)
   Hexadecenoate (n-C16:1) ⇌  (extracellular space)

61. L-Histidine exchange (EX_his__L_e)
   L-Histidine ⇌  (extracellular space)

62. Hexanoate (n-C6:0) exchange (EX_hxa_e)
   Hexanoate (n-C6:0) ⇌  (extracellular space)

63. L-Isoleucine exchange (EX_ile__L_e)
   L-Isoleucine ⇌  (extracellular space)

64. Indole exchange (EX_indole_e)
   Indole ⇌  (extracellular space)

65. K+ exchange (EX_k_e)
   Potassium ⇌  (extracellular space)

66. L-Lactate exchange (EX_lac__L_e)
   L-Lactate ⇌  (extracellular space)

67. L-Leucine exchange (EX_leu__L_e)
   L-Leucine ⇌  (extracellular space)

68. Lipoate exchange (EX_lipoate_e)
   Lipoate ⇌  (extracellular space)

69. L-Lysine exchange (EX_lys__L_e)
   L-Lysine ⇌  (extracellular space)

70. L-Malate exchange (EX_mal__L_e)
   L-Malate ⇌  (extracellular space)

71. Maltose exchange (EX_malt_e)
   Maltose ⇌  (extracellular space)

72. Methanol exchange (EX_meoh_e)
   Methanol ⇌  (extracellular space)

73. Met L ala L exchange (EX_met_L_ala__L_e)
   Met L ala L C8H16N2O3S ⇌  (extracellular space)

74. D-Methionine exchange (EX_met__D_e)
   D-Methionine ⇌  (extracellular space)

75. L-Methionine exchange (EX_met__L_e)
   L-Methionine ⇌  (extracellular space)

76. Mg exchange (EX_mg2_e)
   Magnesium ⇌  (extracellular space)

77. Mn2+ exchange (EX_mn2_e)
   Manganese ⇌  (extracellular space)

78. Ammonia exchange (EX_nh4_e)
   Ammonium ⇌  (extracellular space)

79. NMN exchange (EX_nmn_e)
   NMN ⇌  (extracellular space)

80. Nitrite exchange (EX_no2_e)
   Nitrite ⇌  (extracellular space)

81. Nitrate exchange (EX_no3_e)
   Nitrate ⇌  (extracellular space)

82. O2 exchange (EX_o2_e)
   O2 ⇌  (extracellular space)

83. Octadecenoate (n-C18:1) exchange (EX_ocdcea_e)
   Octadecenoate (n-C18:1) ⇌  (extracellular space)

84. Octanoate (n-C8:0) exchange (EX_octa_e)
   Octanoate (n-C8:0) ⇌  (extracellular space)

85. Phosphoenolpyruvate exchange (EX_pep_e)
   Phosphoenolpyruvate ⇌  (extracellular space)

86. Phosphate exchange (EX_pi_e)
   Phosphate ⇌  (extracellular space)

87. (R)-Pantothenate exchange (EX_pnto__R_e)
   (R)-Pantothenate ⇌  (extracellular space)

88. Propionate exchange (EX_ppa_e)
   Propionate (n-C3:0) ⇌  (extracellular space)

89. Propanoyl phosphate exchange (EX_ppap_e)
   Propanoyl phosphate ⇌  (extracellular space)

90. L-Proline exchange (EX_pro__L_e)
   L-Proline ⇌  (extracellular space)

91. Pyoverdine  P putida specific  exchange (EX_pyovd_kt_e)
   Pyoverdine P putida specific ⇌  (extracellular space)

92. D-Ribose exchange (EX_rib__D_e)
   D-Ribose ⇌  (extracellular space)

93. Riboflavin exchange (EX_ribflv_e)
   Riboflavin C17H20N4O6 ⇌  (extracellular space)

94. EX s LPAREN e RPAREN (EX_s_e)
   Sulfur ⇌  (extracellular space)

95. Taurine exchange (EX_taur_e)
   Taurine ⇌  (extracellular space)

96. Thiamin exchange (EX_thm_e)
   Thiamin ⇌  (extracellular space)

97. L-Threonine exchange (EX_thr__L_e)
   L-Threonine ⇌  (extracellular space)

98. Alpha,alpha'-Trehalose 6-phosphate exchange (EX_tre6p_e)
   Alpha,alpha'-Trehalose 6-phosphate ⇌  (extracellular space)

99. Tetradecanoate (n-C14:0) exchange (EX_ttdca_e)
   Tetradecanoate (n-C14:0) ⇌  (extracellular space)

100. Tetradecenoate (n-C14:1) exchange (EX_ttdcea_e)
   Tetradecenoate (n-C14:1) ⇌  (extracellular space)

101. Undecaprenyl diphosphate exchange (EX_udcpdp_e)
   Undecaprenyl diphosphate ⇌  (extracellular space)

102. Undecaprenyl phosphate exchange (EX_udcpp_e)
   Undecaprenyl phosphate ⇌  (extracellular space)

103. L-Valine exchange (EX_val__L_e)
   L-Valine ⇌  (extracellular space)

104. Zinc exchange (EX_zn2_e)
   Zinc ⇌  (extracellular space)

105. Biomass reaction (Growth)
   0.000223 10-Formyltetrahydrofolate + 0.513689 L-Alanine + 0.000223 S-Adenosyl-L-methionine + 0.295792 L-Arginine + 0.241055 L-Asparagine + 0.241055 L-Aspartate + 54.1248 ATP + 0.005205 Calcium + 0.005205 Chloride + 0.000576 CoA + 0.0001 Co2+ + 0.133508 CTP + 0.000709 Copper + 0.09158 L-Cysteine + 0.026166 DATP + 0.027017 DCTP + 0.027017 DGTP + 0.026166 DTTP + 0.000223 FAD + 0.006715 Fe2+ + 0.007808 Iron (Fe3+) + 0.26316 L-Glutamine + 0.26316 L-Glutamate + 0.612638 Glycine + 0.215096 GTP + 48.6015 H2O + 0.094738 L-Histidine + 0.290529 L-Isoleucine + 0.195193 Potassium + 0.450531 L-Leucine + 0.343161 L-Lysine + 0.153686 L-Methionine + 0.008675 Magnesium + 0.000223 5,10-Methylenetetrahydrofolate + 0.000691 Manganese + 0.0001 Menaquinol 8 + 0.001831 NAD+ + 0.000447 NADP+ + 0.185265 L-Phenylalanine + 0.221055 L-Proline + 0.000223 Pyridoxal 5'-phosphate + 0.000223 Riboflavin C17H20N4O6 + 0.215792 L-Serine + 0.004338 Sulfate + 0.000223 5,6,7,8-Tetrahydrofolate + 0.000223 Thiamine diphosphate + 0.253687 L-Threonine + 0.056843 L-Tryptophan + 0.137896 L-Tyrosine + 0.1 Undecaprenyl-diphospho-N-acetylmuramoyl-(N-acetylglucosamine)-L-ala-D-glu-meso-2,6-diaminopimeloyl-D-ala-D-ala + 0.144104 UTP + 0.423162 L-Valine + 0.000341 Zinc → 53.95 ADP + 53.95 H+ + 53.9457 Phosphate + 0.773903 Diphosphate  (cytosol)